One subsystem of Hyphomicrobium-nitrativorans (paromita98/RECONSTRUCTION-OF-GENOME-SCALE-METABOLIC-MODEL), a genome-scale metabolic model of Hyphomicrobium nitrativorans: 6 reactions and 2 genes.

1. fumarate reductase, EC 1.3.5.1
   Fumarate + Menaquinol 8 -> Succinate + Menaquinone 8  (cytosol)
   Genes: NC_022997_1_384419_382635 or NC_022997_1_496259_496945

2. fumarate reductase complex (i.e. FRD, involved in anaerobic respiration, repressed in aerobic respiration), EC 1.3.5.1
   Succinate + Ubiquinone-8 -> Fumarate + Ubiquinol-8  (cytosol)
   Genes: NC_022997_1_384419_382635 or NC_022997_1_496259_496945

3. fumarate reductase, EC 1.3.5.1
   Fumarate + 2-Demethylmenaquinol 8 -> Succinate + 2-Demethylmenaquinone 8  (cytosol)
   Genes: NC_022997_1_384419_382635 or NC_022997_1_496259_496945

4. Succinic dehydrogenase, EC 1.3.5.1
   Succinate + Ubiquinone-6 -> Fumarate + Ubiquinol-6  (cytosol)
   Genes: NC_022997_1_384419_382635 or NC_022997_1_496259_496945

5. succinate dehydrogenase (menaquinol 7:0 proton), EC 1.3.5.1
   Fumarate [cytosol] + mql7 [extracellular space] <-> Succinate [cytosol] + Menaquinone 7 [extracellular space]
   Genes: NC_022997_1_384419_382635 or NC_022997_1_496259_496945

6. succinate dehydrogenase (methylmenaquinol 7: 0proton), EC 1.3.5.1
   Fumarate [cytosol] + methymenaquinol 7 [extracellular space] -> Succinate [cytosol] + methylmenaquinone 7 [extracellular space]
   Genes: NC_022997_1_384419_382635 or NC_022997_1_496259_496945

Genes: NC_022997_1_384419_382635, NC_022997_1_496259_496945

Subsystem: hydrogen to fumarate electron transfer